One subsystem of GCF_964241105.1 (pascalaldo/bigg_models_data), a genome-scale metabolic model of an organism or community that the file does not name: 55 reactions and 59 genes.
The model file names no subsystems; reactions are grouped by the subsystem or pathway that their identifiers have in BiGG, VMH, KEGG or MetaCyc, so a group may be only a fragment of its pathway.

- 1,2-Diacyl-sn-glycerol (dihexadecanoyl, n-C16:0) [periplasm] → 1,2-Diacyl-sn-glycerol (dihexadecanoyl, n-C16:0) [cytosol]. 1,2 diacylglycerol transport via flipping (periplasm to cytoplasm, n-C16:0), no gene assigned. MetaNetX MNXR94678.
- Acetaldehyde [periplasm] ⇌ Acetaldehyde [cytosol]. Acetaldehyde reversible transport (periplasm), spontaneous (no gene). MetaNetX MNXR95212.
- Adenine [periplasm] + H+ [periplasm] → Adenine [cytosol] + H+ [cytosol]. Adenine transport via proton symport (reversible) (periplasm), encoded by CLOINNGCF_964241105_10350. Rhea 28719, 28720; MetaNetX MNXR95446.
- 2-Aminoethylphosphonate [periplasm] + ATP [cytosol] + H2O [cytosol] → 2-Aminoethylphosphonate [cytosol] + ADP [cytosol] + H+ [cytosol] + Phosphate [cytosol]. AEP transport via ABC system periplasm, encoded by CLOINNGCF_964241105_08715 or (CLOINNGCF_964241105_09105 and CLOINNGCF_964241105_09110 and CLOINNGCF_964241105_11810). Rhea 32775, 32776; MetaNetX MNXR95498.
- D-Alanyl-D-alanine [periplasm] + ATP [cytosol] + H2O [cytosol] → ADP [cytosol] + D-Alanyl-D-alanine [cytosol] + H+ [cytosol] + Phosphate [cytosol]. D-alanyl-D-alanine (DalaDala) transport via ABC system (periplasm), encoded by CLOINNGCF_964241105_15885 or CLOINNGCF_964241105_15890 or (CLOINNGCF_964241105_15885 and CLOINNGCF_964241105_15890). MetaNetX MNXR95677.
- L-Aspartate [periplasm] + ATP [cytosol] + H2O [cytosol] → ADP [cytosol] + L-Aspartate [cytosol] + H+ [cytosol] + Phosphate [cytosol]. L-aspartate transport via ABC system (periplasm) (EC 3.6.3.21), encoded by CLOINNGCF_964241105_05210. Rhea 29039, 29040; MetaNetX MNXR96103.
- L-Aspartate [periplasm] + Succinate [cytosol] ⇌ L-Aspartate [cytosol] + Succinate [periplasm]. Succinate:aspartate antiporter (periplasm), encoded by CLOINNGCF_964241105_06075. Rhea 29343, 29344; MetaNetX MNXR104611.
- Fumarate [periplasm] + Succinate [cytosol] ⇌ Fumarate [cytosol] + Succinate [periplasm]. Succinate:fumarate antiporter (periplasm), encoded by CLOINNGCF_964241105_06075. Rhea 29323, 29324; MetaNetX MNXR104633.
- L-Malate [periplasm] + Succinate [cytosol] ⇌ L-Malate [cytosol] + Succinate [periplasm]. Succinate:malate antiporter (periplasm), encoded by CLOINNGCF_964241105_06075. Rhea 29327, 29328; MetaNetX MNXR97456.
- ATP [cytosol] + Calcium [periplasm] + H2O [cytosol] → ADP [cytosol] + Calcium [cytosol] + H+ [cytosol] + Phosphate [cytosol]. Calcium transport via ABC system (periplasm) (EC 3.6.3.8), encoded by CLOINNGCF_964241105_13795. Rhea 18105, 18106; MetaNetX MNXR96434.
- Cellobiose [extracellular space] + Phosphoenolpyruvate [cytosol] → 6-Phospho-beta-D-glucosyl-(1,4)-D-glucose [cytosol] + Pyruvate [cytosol]. Cellobiose transport via PEPPyr PTS, encoded by CLOINNGCF_964241105_18225 or (CLOINNGCF_964241105_06240 and CLOINNGCF_964241105_15915) or (CLOINNGCF_964241105_16605 and CLOINNGCF_964241105_16615) or (CLOINNGCF_964241105_06240 and CLOINNGCF_964241105_15915 and CLOINNGCF_964241105_18175) or (CLOINNGCF_964241105_05270 and CLOINNGCF_964241105_06240 and CLOINNGCF_964241105_08735 and CLOINNGCF_964241105_15915) or (CLOINNGCF_964241105_06240 and CLOINNGCF_964241105_15915 and CLOINNGCF_964241105_16615 and CLOINNGCF_964241105_18175) or (CLOINNGCF_964241105_06240 and CLOINNGCF_964241105_15915 and CLOINNGCF_964241105_16605 and CLOINNGCF_964241105_16615 and CLOINNGCF_964241105_18175). MetaNetX MNXR96586.
- CO2 [periplasm] ⇌ CO2 [cytosol]. CO2 transporter via diffusion (periplasm), spontaneous (no gene). MetaNetX MNXR96810.
- ATP [cytosol] + Copper [periplasm] + H2O [cytosol] → ADP [cytosol] + Copper [cytosol] + H+ [cytosol] + Phosphate [cytosol]. Copper transport via ABC system (periplasm) (EC 3.6.3.4), encoded by CLOINNGCF_964241105_18090. Rhea 10376, 10377; MetaNetX MNXR96952.
- D-Alanine [periplasm] + ATP [cytosol] + H2O [cytosol] → ADP [cytosol] + D-Alanine [cytosol] + H+ [cytosol] + Phosphate [cytosol]. D-alanine transport via ABC peptide transporter, encoded by CLOINNGCF_964241105_14505.
- Ethanol [periplasm] ⇌ Ethanol [cytosol]. Ethanol reversible transport via diffusion (periplasm), spontaneous (no gene). Rhea 35267, 35268; MetaNetX MNXR97980.
- FAD [cytosol] → FAD [periplasm]. FAD transporter, periplasm, encoded by CLOINNGCF_964241105_10730.
- Formaldehyde [periplasm] ⇌ Formaldehyde [cytosol]. Formaldehyde transport via diffusion (periplasm), spontaneous (no gene). MetaNetX MNXR99238.
- Fe2+ [periplasm] + GTP [cytosol] + H2O [cytosol] → Fe2+ [cytosol] + GDP [cytosol] + H+ [cytosol] + Phosphate [cytosol]. Iron (II) transport via ABC system (GTP) (periplasm), encoded by CLOINNGCF_964241105_01660 or CLOINNGCF_964241105_03455. MetaNetX MNXR99502.
- Iron (Fe3+) [periplasm] + GTP [cytosol] + H2O [cytosol] → Iron (Fe3+) [cytosol] + GDP [cytosol] + H+ [cytosol] + Phosphate [cytosol]. Iron (III) transport via ABC system (GTP) (periplasm), encoded by CLOINNGCF_964241105_01660. MetaNetX MNXR99513.
- FMN C17H19N4O9P [cytosol] → FMN C17H19N4O9P [periplasm]. FMN transporter, periplasm, encoded by CLOINNGCF_964241105_10730.
- D-Fructose [periplasm] + Phosphoenolpyruvate [cytosol] → D-Fructose 6-phosphate [cytosol] + Pyruvate [cytosol]. Fructose transport via PEP:Pyr PTS (f6p generating) (periplasm), encoded by (CLOINNGCF_964241105_03845 and CLOINNGCF_964241105_06420) or (CLOINNGCF_964241105_04810 and CLOINNGCF_964241105_11550) or (CLOINNGCF_964241105_06420 and CLOINNGCF_964241105_11550). MetaNetX MNXR99662.
- D-Fructose [periplasm] + Phosphoenolpyruvate [cytosol] → D-Fructose 1-phosphate [cytosol] + Pyruvate [cytosol]. D-fructose transport via PEP:Pyr PTS (periplasm), encoded by CLOINNGCF_964241105_14405. MetaNetX MNXR99661.
- Fumarate [periplasm] + 3 H+ [periplasm] → Fumarate [cytosol] + 3 H+ [cytosol]. Fumarate transport via proton symport (3 H) (periplasm), encoded by CLOINNGCF_964241105_06075. MetaNetX MNXR99712.
- ATP [cytosol] + D-Glucose [periplasm] + H2O [cytosol] → ADP [cytosol] + D-Glucose [cytosol] + H+ [cytosol] + Phosphate [cytosol]. D-glucose transport via ABC system (periplasm) (EC 3.6.3.17), encoded by CLOINNGCF_964241105_00820 or CLOINNGCF_964241105_00825 or CLOINNGCF_964241105_09110 or (CLOINNGCF_964241105_00820 and CLOINNGCF_964241105_00825) or (CLOINNGCF_964241105_00825 and CLOINNGCF_964241105_07720). MetaNetX MNXR100236.
- D-Glucose [periplasm] + Phosphoenolpyruvate [cytosol] → D-Glucose 6-phosphate [cytosol] + Pyruvate [cytosol]. D-glucose transport via PEP:Pyr PTS (periplasm), encoded by CLOINNGCF_964241105_18235 or (CLOINNGCF_964241105_03845 and CLOINNGCF_964241105_06420) or (CLOINNGCF_964241105_04810 and CLOINNGCF_964241105_11550) or (CLOINNGCF_964241105_06420 and CLOINNGCF_964241105_11550). MetaNetX MNXR100237.
- Glycerol [cytosol] ⇌ Glycerol [periplasm]. Glycerol transport via channel (periplasm), spontaneous (no gene). Rhea 29675, 29676; MetaNetX MNXR100343.
- Guanine [periplasm] + H+ [periplasm] → Guanine [cytosol] + H+ [cytosol]. Guanine transport in via proton symport (periplasm), encoded by CLOINNGCF_964241105_05465. MetaNetX MNXR100466.
- H2O [periplasm] ⇌ H2O [cytosol]. H2O transport via diffusion (periplasm), spontaneous (no gene). Rhea 29667, 29668; MetaNetX MNXR98641.
- Hydrogen [periplasm] ⇌ Hydrogen [cytosol]. Hydrogen transport diffusion (periplasm), spontaneous (no gene). MetaNetX MNXR100495.
- ATP [cytosol] + H2O [cytosol] + Potassium [periplasm] → ADP [cytosol] + H+ [periplasm] + Potassium [cytosol] + Phosphate [cytosol]. H+/K+ gastric/non-gastric P-ATPase and ABC ATPase (periplasm) (EC 3.6.3.10, 3.6.3.12), encoded by CLOINNGCF_964241105_14185 and CLOINNGCF_964241105_14190. Rhea 16777, 16778; MetaNetX MNXR100657.
- H+ [periplasm] + Hypoxanthine [periplasm] → H+ [cytosol] + Hypoxanthine [cytosol]. Hypoxanthine transport in via proton symport (periplasm), encoded by CLOINNGCF_964241105_05465. MetaNetX MNXR100748.
- 2(alpha-D-Mannosyl)-D-glycerate [periplasm] + Phosphoenolpyruvate [cytosol] → 2(alpha-D-Mannosyl-6-phosphate)-D-glycerate [cytosol] + Pyruvate [cytosol]. 2-O-alpha-mannosyl-D-glycerate transport via PEP:Pyr PTS (periplasm), encoded by CLOINNGCF_964241105_14415. MetaNetX MNXR101394.
- Methanol [periplasm] ⇌ Methanol [cytosol]. Methanol reversible transport via diffusion (periplasm), spontaneous (no gene). Rhea 34871, 34872; MetaNetX MNXR101464.
- H+ [periplasm] + Magnesium [periplasm] → H+ [cytosol] + Magnesium [cytosol]. Magnesium transport in via proton symport (periplasm), encoded by CLOINNGCF_964241105_12715. MetaNetX MNXR101553.
- Manganese [cytosol] → Manganese [periplasm]. Manganese transport in via permease (no H+), encoded by CLOINNGCF_964241105_04150.
- D-Mannitol [periplasm] + Phosphoenolpyruvate [cytosol] → D-Mannitol 1-phosphate [cytosol] + Pyruvate [cytosol]. Mannitol transport via PEP:Pyr PTS (periplasm), encoded by CLOINNGCF_964241105_18125 or (CLOINNGCF_964241105_04240 and CLOINNGCF_964241105_15645) or (CLOINNGCF_964241105_17935 and CLOINNGCF_964241105_17960). MetaNetX MNXR101677.
- ATP [cytosol] + H2O [cytosol] + 1,2-dihexadecanoyl-sn-glycerol 3-phosphate [cytosol] → ADP [cytosol] + H+ [cytosol] + 1,2-dihexadecanoyl-sn-glycerol 3-phosphate [periplasm] + Phosphate [cytosol]. Phosphatidate transport via ABC system (n-C16:0, periplasm), encoded by CLOINNGCF_964241105_00135 or CLOINNGCF_964241105_02480 or CLOINNGCF_964241105_09500. MetaNetX MNXR102307.
- ATP [cytosol] + H2O [cytosol] + Phosphatidylglycerol (dihexadecanoyl, n-C16:0) [cytosol] → ADP [cytosol] + H+ [cytosol] + Phosphatidylglycerol (dihexadecanoyl, n-C16:0) [periplasm] + Phosphate [cytosol]. Phosphatidylglycerol transport via ABC system (n-C16:0, periplasm), encoded by CLOINNGCF_964241105_00135 or CLOINNGCF_964241105_02480 or CLOINNGCF_964241105_09500. MetaNetX MNXR102519.
- ATP [cytosol] + H2O [cytosol] + Phosphatidylglycerophosphate (dihexadecanoyl, n-C16:0) [cytosol] → ADP [cytosol] + H+ [cytosol] + Phosphatidylglycerophosphate (dihexadecanoyl, n-C16:0) [periplasm] + Phosphate [cytosol]. Phosphatidylglycerophosphate transport via ABC system (n-C16:0, periplasm), encoded by CLOINNGCF_964241105_00135 or CLOINNGCF_964241105_02480 or CLOINNGCF_964241105_09500. MetaNetX MNXR102553.
- ATP [cytosol] + H2O [cytosol] + L-Prolinylglycine [periplasm] → ADP [cytosol] + H+ [cytosol] + Phosphate [cytosol] + L-Prolinylglycine [cytosol]. L-Prolinylglycine (Pro-Gly) transport via ABC system (periplasm), encoded by CLOINNGCF_964241105_15885 or CLOINNGCF_964241105_15890 or (CLOINNGCF_964241105_15885 and CLOINNGCF_964241105_15890). MetaNetX MNXR103190.
- ATP [cytosol] + H2O [cytosol] + Putrescine [periplasm] → ADP [cytosol] + H+ [cytosol] + Phosphate [cytosol] + Putrescine [cytosol]. Putrescine transport via ABC system (periplasm) (EC 3.6.3.31), encoded by CLOINNGCF_964241105_09110. Rhea 29995, 29996; MetaNetX MNXR103338.
- 3 hydroxydecanoic acid [periplasm] ⇌ 3 hydroxydecanoic acid [cytosol]. R 3 Hydroxy acid transport diffusion C100   periplasm, no gene assigned.
- 3 Hydroxy 4Z decenic acid [periplasm] ⇌ 3 Hydroxy 4Z decenic acid [cytosol]. R 3 Hydroxy acid transport diffusion C101   periplasm, no gene assigned.
- ATP [cytosol] + H2O [cytosol] + (2R,4S)-2-methyl-2,3,3,4-tetrahydroxytetrahydrofuran [periplasm] → ADP [cytosol] + H+ [cytosol] + (2R,4S)-2-methyl-2,3,3,4-tetrahydroxytetrahydrofuran [cytosol] + Phosphate [cytosol]. Autoinducer-2 ABC transporter, no gene assigned.
- (2R,4S)-2-methyl-2,3,3,4-tetrahydroxytetrahydrofuran [cytosol] → (2R,4S)-2-methyl-2,3,3,4-tetrahydroxytetrahydrofuran [periplasm]. Quorum signal AI-2 exporter, encoded by CLOINNGCF_964241105_09005.
- ATP [cytosol] + Chromate [periplasm] + H2O [cytosol] → ADP [cytosol] + Chromate [cytosol] + H+ [cytosol] + Phosphate [cytosol]. Chromate transport via ABC system (periplasm), encoded by CLOINNGCF_964241105_04265 or CLOINNGCF_964241105_11815. MetaNetX MNXR96912.
- Chromate [cytosol] + H+ [periplasm] → Chromate [periplasm] + H+ [cytosol]. Chromate transport out via proton antiport (cytoplasm to periplasm), encoded by CLOINNGCF_964241105_11060. MetaNetX MNXR96913.
- ATP [cytosol] + L-Cysteine [cytosol] + H2O [cytosol] → ADP [cytosol] + L-Cysteine [periplasm] + H+ [cytosol] + Phosphate [cytosol]. L-cysteine export via ABC system (cytoplasm to periplasm) (EC 3.6.3.21), encoded by CLOINNGCF_964241105_03800. Rhea 29783, 29784; MetaNetX MNXR97026.
- ATP [cytosol] + L-Cysteine [periplasm] + H2O [cytosol] → ADP [cytosol] + L-Cysteine [cytosol] + H+ [cytosol] + Phosphate [cytosol]. L-cysteine uptake via ABC system (periplasm) (EC 3.6.3.21), encoded by CLOINNGCF_964241105_06575 or CLOINNGCF_964241105_18960. Rhea 29783, 29784; MetaNetX MNXR97025.
- L-Cysteine [cytosol] → L-Cysteine [periplasm]. L-cysteine export via facilitated transport, encoded by CLOINNGCF_964241105_05070 or CLOINNGCF_964241105_13710. Rhea 29655, 29656; MetaNetX MNXR97029.
- ATP [cytosol] + Reduced glutathione [cytosol] + H2O [cytosol] → ADP [cytosol] + Reduced glutathione [periplasm] + H+ [cytosol] + Phosphate [cytosol]. Glutathione export via ABC system (cytoplasm to periplasm), encoded by CLOINNGCF_964241105_03800 or CLOINNGCF_964241105_12780. Rhea 29787, 29788; MetaNetX MNXR100447.
- ATP [cytosol] + Reduced glutathione [periplasm] + H2O [cytosol] → ADP [cytosol] + Reduced glutathione [cytosol] + H+ [cytosol] + Phosphate [cytosol]. Reduced glutathione via ABC system (periplasm), encoded by CLOINNGCF_964241105_15890. Rhea 29787, 29788; MetaNetX MNXR100448.
- ATP [cytosol] + H2O [cytosol] + L-Valine [periplasm] → ADP [cytosol] + H+ [cytosol] + Phosphate [cytosol] + L-Valine [cytosol]. L-valine transport via ABC system (periplasm), encoded by CLOINNGCF_964241105_14505 or CLOINNGCF_964241105_14510 or (CLOINNGCF_964241105_14505 and CLOINNGCF_964241105_14510) or (CLOINNGCF_964241105_14510 and CLOINNGCF_964241105_14520) or (CLOINNGCF_964241105_14505 and CLOINNGCF_964241105_14510 and CLOINNGCF_964241105_14520). Rhea 29803, 29804; MetaNetX MNXR105187.
- H+ [periplasm] + L-Valine [cytosol] → H+ [cytosol] + L-Valine [periplasm]. L-valine transport out via proton antiport (periplasm), encoded by CLOINNGCF_964241105_15565.
- H+ [periplasm] + L-Valine [periplasm] → H+ [cytosol] + L-Valine [cytosol]. L-valine reversible transport via proton symport (periplasm), encoded by CLOINNGCF_964241105_15565. MetaNetX MNXR105188.

Genes: CLOINNGCF_964241105_10350, CLOINNGCF_964241105_08715, CLOINNGCF_964241105_09105, CLOINNGCF_964241105_09110, CLOINNGCF_964241105_11810, CLOINNGCF_964241105_09005, CLOINNGCF_964241105_15885, CLOINNGCF_964241105_15890, CLOINNGCF_964241105_05210, CLOINNGCF_964241105_13795, CLOINNGCF_964241105_18225, CLOINNGCF_964241105_06240, CLOINNGCF_964241105_15915, CLOINNGCF_964241105_16605, CLOINNGCF_964241105_16615, CLOINNGCF_964241105_18175, CLOINNGCF_964241105_05270, CLOINNGCF_964241105_08735, CLOINNGCF_964241105_04265, CLOINNGCF_964241105_11815, CLOINNGCF_964241105_11060, CLOINNGCF_964241105_18090, CLOINNGCF_964241105_03800, CLOINNGCF_964241105_06575, CLOINNGCF_964241105_18960, CLOINNGCF_964241105_05070, CLOINNGCF_964241105_13710, CLOINNGCF_964241105_14505, CLOINNGCF_964241105_10730, CLOINNGCF_964241105_01660, CLOINNGCF_964241105_03455, CLOINNGCF_964241105_03845, CLOINNGCF_964241105_06420, CLOINNGCF_964241105_04810, CLOINNGCF_964241105_11550, CLOINNGCF_964241105_14405, CLOINNGCF_964241105_06075, CLOINNGCF_964241105_00820, CLOINNGCF_964241105_00825, CLOINNGCF_964241105_07720, CLOINNGCF_964241105_18235, CLOINNGCF_964241105_12780, CLOINNGCF_964241105_05465, CLOINNGCF_964241105_14185, CLOINNGCF_964241105_14190, CLOINNGCF_964241105_14415, CLOINNGCF_964241105_12715, CLOINNGCF_964241105_04150, CLOINNGCF_964241105_18125, CLOINNGCF_964241105_04240, CLOINNGCF_964241105_15645, CLOINNGCF_964241105_17935, CLOINNGCF_964241105_17960, CLOINNGCF_964241105_00135, CLOINNGCF_964241105_02480, CLOINNGCF_964241105_09500, CLOINNGCF_964241105_14510, CLOINNGCF_964241105_14520, CLOINNGCF_964241105_15565

Subsystem: Transport, Inner Membrane